Inositol phosphate metabolism in Salmonella enterica subsp enterica serovar Agona str 39 O 03
Subsystem of AGORA2 Salmonella enterica subsp enterica serovar Agona str 39 O 03, a genome-scale metabolic model of Salmonella enterica subsp enterica serovar Agona str 39 O 03, version 2.01. It holds 17 reactions and 23 genes.

- H2O + 1-phosphatidyl-1D-myo-inositol 3,4-bisphosphate(5-) -> 1-phosphatidyl-1D-myo-inositol 3-phosphate(3-) + phosphate in the cytosol. 1-Phosphatidyl-1D-Myo-Inositol-3, 4-Bisphosphate 4-Phosphohydrolase (EC 3.1.3.66), encoded by SA39_RS11205.
- H2O + 1-phosphatidyl-1D-myo-inositol 3,4-bisphosphate(5-) -> 1-phosphatidyl-1D-myo-inositol 4-phosphate(3-) + phosphate in the cytosol. Phosphatidylinositol-3, 4, 5-Trisphosphate 3-Phosphatase (EC 3.1.3.67), encoded by WP_000106854.1.
- ATP + 1-phosphatidyl-1D-myo-inositol 4-phosphate(3-) <-> ADP + H+ + phosphatidylinositol 4,5-bisphosphate in the cytosol. ATP:1-phosphatidyl-1D-myo-inositol-4-phosphate 5-phosphotransferase, encoded by WP_000983569.1 or WP_000818621.1.
- H2O + 1-phosphatidyl-1D-myo-inositol 3,4,5-trisphosphate(7-) <-> phosphatidylinositol 4,5-bisphosphate + phosphate in the cytosol. Phosphatidylinositol-3,4,5-trisphosphate 3-phosphohydrolase, encoded by WP_000948795.1.
- H2O + 1D-myo-Inositol 1,3-bisphosphate -> 1D-myo-inositol 1-phosphate(2-) + phosphate in the cytosol. Inositol-1, 3-Bisphosphate 3-Phosphatase (EC 3.1.3.64), encoded by WP_000106854.1.
- H2O + 1D-myo-inositol 1-phosphate(2-) -> myo-inositol + phosphate in the cytosol. Myo-Inositol 1-Phosphatase (EC 3.1.3.25), encoded by SA39_RS19905.
- myo-inositol + NAD+ -> 2-Inosose + H+ + NADH in the cytosol. inositol 2 dehydrogenase (EC 1.1.1.18), encoded by WP_000172704.1 or WP_000736098.1.
- 2-Inosose -> D-2,3-Diketo 4-deoxy-epi-inositol + H2O in the cytosol. 2-Inosose dehydratase (EC 4.2.1.44), encoded by SA39_RS11315.
- D-2,3-Diketo 4-deoxy-epi-inositol + H2O -> 2-deoxy-5-keto-D-gluconic acid + H+ in the cytosol. D-2,3-Diketo 4-deoxy-epi-inositol dehydratase (EC 3.7.1), encoded by SA39_RS11350.
- 5-Deoxy glucuronic acid <-> 2-deoxy-5-keto-D-gluconic acid in the cytosol. 5-deoxy-glucuronate isomerase (EC 5.3.1.-) (EC 5.3.1.30), encoded by SA39_RS11300 or WP_000002010.1.
- ATP + 2-deoxy-5-keto-D-gluconic acid -> ADP + 6-phosphonato-5-dehydro-2-deoxy-D-gluconate(3-) + H+ in the cytosol. 2-Deoxy-5-Keto-D-gluconate kinase (EC 2.7.1.92), encoded by (WP_000002010.1 or SA39_RS11300) and SA39_RS11340.
- D-2,3-Diketo 4-deoxy-epi-inositol + H2O -> 5-Deoxy glucuronic acid + H+ in the cytosol. D-2,3-Dikety 4-deoxy-epi-inisitol dehydratase (EC 3.7.1.22), encoded by SA39_RS11350 or (SA39_RS10430 or WP_001098923.1).
- ATP + 1D-myo-inositol 1,4,5-trisphosphate(6-) -> ADP + H+ + 1D-myo-inositol 1,3,4,5-tetrakisphosphate(8-) in the cytosol. Inositol-1, 4, 5-Trisphosphate 3-Kinase, encoded by SA39_RS17210 or SA39_RS17205 or WP_065304759.1 or WP_042845854.1.
- H2O + 1D-myo-Inositol 3,4-bisphosphate -> 1D-myo-inositol 3-phosphate(2-) + phosphate in the cytosol. Inositol-3, 4-Bisphosphate 4-Phosphatase (EC 3.1.3.66), encoded by SA39_RS11205.
- H2O + 1D-myo-inositol 3-phosphate(2-) -> myo-inositol + phosphate in the cytosol. Myo-Inositol 3-Phosphatase (EC 3.1.3.25), encoded by SA39_RS19905.
- H2O + 1D-myo-inositol 4-phosphate(2-) -> myo-inositol + phosphate in the cytosol. Myo-Inositol 4-Phosphatase (EC 3.1.3.25), encoded by SA39_RS19905.
- H2O + myo-inositol hexakisphosphate(12-) <-> myo-inositol 1,3,4,5,6-pentakisphosphate(10-) + phosphate in the cytosol. myo-Inositol-hexakisphosphate 6-phosphohydrolase, encoded by SA39_RS20930 or WP_001132983.1 or SA39_RS15530 or SA39_RS26830.

Genes: SA39_RS11315, SA39_RS11300, WP_000002010.1, SA39_RS11340, SA39_RS11350, SA39_RS10430, WP_001098923.1, SA39_RS11205, WP_000106854.1, WP_000172704.1, WP_000736098.1, SA39_RS17210, SA39_RS17205, WP_065304759.1, WP_042845854.1, SA39_RS19905, SA39_RS20930, WP_001132983.1, SA39_RS15530, SA39_RS26830, WP_000948795.1, WP_000983569.1, WP_000818621.1